31753 (SBRG/Pseudomonas_putida_GEMs): Cofactor and Prosthetic Group Biosynthesis,  Pyrroloquinoline quinone biosynthesis
Organism: an organism or community that the file does not name
6 reactions and 4 genes.
The model file names no subsystems; reactions are grouped by the subsystem or pathway that their identifiers have in BiGG, VMH, KEGG or MetaCyc, so a group may be only a fragment of its pathway.

1. Peptide pqqA ligase glutamate tyrosine ligase
   Peptide pqqA from Pseudomonas putida MWTKPAYTDLRIGFEVTMYFANR → 2 H+ + Peptide pqqA from pseudomonas cycled  (cytosol)
   Genes: pqqA [PP_0380] and PP_0376

2. PqqF endopeptidase
   4 H2O + Peptide pqqA from pseudomonas cycled → 2 amino 4 5 2 amino 2 carboxylatoethyl 2 hydroxyphenylpentanedioate + Tripeptide derivated from pqq biosynthesis  (cytosol)
   Genes: PP_0381

3. Pyrroloquinolone quinone biosynthesis 3pqq
   2 amino 4 5 2 amino 2 carboxylatoethyl 2 hydroxyphenylpentanedioate ⇌ 2 amino 4 3 2 amino 2 carboxylatoethyl 6 oxocyclohexa 1 4 dien 1 ylpentanedioate  (cytosol)

4. pyrroloquinoline quinone biosynthesis 2pqq
   2 amino 4 3 2 amino 2 carboxylatoethyl 6 oxocyclohexa 1 4 dien 1 ylpentanedioate ⇌ 6 2 amino 2 carboxylatoethyl 1 2 3 4 tetrahydroquinoline 2 4 dicarboxylate + H2O  (cytosol)

5. pyrroloquinoline quinone biosynthesis 1pqq
   6 2 amino 2 carboxylatoethyl 1 2 3 4 tetrahydroquinoline 2 4 dicarboxylate + O2 ⇌ 6 2 amino 2 carboxylatoethyl 7 hydroxy 8 oxo 1 2 3 4 7 8 hexahydroquinoline 2 4 dicarboxylate  (cytosol)

6. pyrroloquinoline quinone synthase
   6 2 amino 2 carboxylatoethyl 7 hydroxy 8 oxo 1 2 3 4 7 8 hexahydroquinoline 2 4 dicarboxylate + 3 O2 ⇌ 2 Hydrogen peroxide + 2 H2O + Reduced pyrroloquinoline-quinone  (cytosol)
   Genes: PP_0378